Metabolic pathways - Micromonospora chalcea (part 8 of 8)
KEGG pathway mchl01100
Organism: Micromonospora chalcea (Prokaryotes > Bacteria > Actinomycetota > Micromonospora)
The steps and any description are KEGG's general ones. This genome's genes are matched to them by orthology.

Further reactions
* Lactosylceramide sulfate <=> Gangliotriaosylceramide-II3 sulfate. Gangliotriaosylceramide-II3 sulfate + H2O <=> Lactosylceramide sulfate + N-Acetyl-D-galactosamine (R12963, EC 3.2.1.52). Catalysed by hexosaminidase: PVK74_14325.
* Glutathione <=> Cys-Gly. Glutathione + H2O <=> Cys-Gly + L-Glutamate (R00494, EC 3.4.19.13). Catalysed by gamma-glutamyltranspeptidase / glutathione hydrolase: PVK74_05765.
* Cys-Gly <=> Glycine + L-Cysteine. Cys-Gly + H2O <=> L-Cysteine + Glycine (R00899, EC 3.4.11.1, 3.4.11.2). Catalysed by leucyl aminopeptidase: PVK74_13120, PVK74_24535; aminopeptidase N: pepN (PVK74_14630), pepN (PVK74_14990).
* Glutathione <=> (5-L-Glutamyl)-L-amino acid. Glutathione + L-Amino acid <=> Cys-Gly + (5-L-Glutamyl)-L-amino acid (R01262, EC 2.3.2.2). Catalysed by gamma-glutamyltranspeptidase / glutathione hydrolase: PVK74_05765.
* R-S-Glutathione <=> R-S-Cysteinylglycine. R-S-Glutathione + H2O <=> R-S-Cysteinylglycine + L-Glutamate (R03916, EC 2.3.2.2). Catalysed by gamma-glutamyltranspeptidase / glutathione hydrolase: PVK74_05765.
* R-S-Cysteinylglycine <=> S-Substituted L-cysteine. R-S-Cysteinylglycine + H2O <=> S-Substituted L-cysteine + Glycine (R04951, EC 3.4.11.1, 3.4.11.2). Catalysed by leucyl aminopeptidase: PVK74_13120, PVK74_24535; aminopeptidase N: pepN.
* Glutathione disulfide <=> Glutathione. Hydrogen peroxide + 2 Glutathione <=> Glutathione disulfide + 2 H2O (R00274, EC 1.11.1.9). Catalysed by glutathione peroxidase: PVK74_12685.
* Nitroalkane <=> Nitrite. Ethylnitronate + Oxygen + Reduced FMN <=> Acetaldehyde + Nitrite + FMN + H2O (R00025, EC 1.13.12.16). Catalysed by nitronate monooxygenase: PVK74_09580.
* Peptide <=> L-Proline. Peptide + H2O <=> L-Proline + Peptide (R00135, EC 3.4.11.5). Catalysed by proline iminopeptidase: pip (PVK74_01115), pip (PVK74_06305), PVK74_08005, PVK74_09090.
* 4-Hydroxy-2-oxoglutarate <=> Glyoxylate. 4-Hydroxy-2-oxoglutarate <=> Pyruvate + Glyoxylate (R00470, EC 4.1.3.42). Catalysed by 2-dehydro-3-deoxyphosphogluconate aldolase / (4S)-4-hydroxy-2-oxoglutarate aldolase: PVK74_07910.
* Formamide <=> Ammonia. Formamide + H2O <=> Formate + Ammonia (R00524, EC 3.5.1.49). Catalysed by formamidase: PVK74_00200.
* L-Asparagine <=> L-Aspartate. ATP + L-Aspartate + L-Glutamine + H2O <=> AMP + Diphosphate + L-Asparagine + L-Glutamate (R00578, EC 6.3.5.4). Catalysed by asparagine synthase (glutamine-hydrolysing): PVK74_03710, PVK74_07360, asnB (PVK74_11355), PVK74_25880.
* ITP <=> IMP. ITP + H2O <=> IMP + Diphosphate (R00720, EC 3.6.1.66). Catalysed by XTP/dITP diphosphohydrolase: rdgB.
* ITP <=> IDP. ATP + IDP <=> ADP + ITP (R00722, EC 2.7.4.6). Catalysed by nucleoside-diphosphate kinase: ndk.
* Ethanol <=> Acetaldehyde. Ethanol + NADP+ <=> Acetaldehyde + NADPH + H+ (R00746, EC 1.1.1.2). Catalysed by alcohol dehydrogenase (NADP+): PVK74_19280.
* Ethanol <=> Acetaldehyde. Ethanol + NAD+ <=> Acetaldehyde + NADH + H+ (R00754, EC 1.1.1.1). Catalysed by S-(hydroxymethyl)glutathione dehydrogenase / alcohol dehydrogenase: PVK74_02190; acetaldehyde dehydrogenase / alcohol dehydrogenase: adhE; alcohol dehydrogenase, propanol-preferring: PVK74_01045, adhP, PVK74_06505.
* Dolichyl phosphate D-mannose <=> GDP-mannose + Dolichyl phosphate. GDP-mannose + Dolichyl phosphate <=> GDP + Dolichyl phosphate D-mannose (R01009, EC 2.4.1.83). Catalysed by dolichol-phosphate mannosyltransferase: PVK74_01895, PVK74_05925.
* D-Ribose <=> D-Ribose 5-phosphate. ATP + D-Ribose <=> ADP + D-Ribose 5-phosphate (R01051, EC 2.7.1.15). Catalysed by ribokinase: PVK74_24340, PVK74_27445.
* Butanal <=> Butanoyl-CoA. Butanal + CoA + NAD+ <=> Butanoyl-CoA + NADH + H+ (R01172, EC 1.2.1.10). Catalysed by acetaldehyde dehydrogenase / alcohol dehydrogenase: adhE; acetaldehyde dehydrogenase: PVK74_15040.
* 1,4-beta-D-Xylan <=> D-Xylose. D-Xylose + 1,4-beta-D-Xylan <=> 1,4-beta-D-Xylan + H2O (R01433, EC 3.2.1.37). Catalysed by xylan 1,4-beta-xylosidase: PVK74_09805, PVK74_09950, PVK74_10010.
* D-Xylose <=> D-Xylulose (R01432, EC 5.3.1.5). Catalysed by xylose isomerase: xylA.
* D-Xylose <=> Xylitol. Xylitol + Oxygen <=> D-Xylose + Hydrogen peroxide (R07152, EC 1.1.3.41). Catalysed by alditol oxidase: PVK74_13985.
* Cob(I)alamin <=> Cobamide coenzyme. ATP + Cob(I)alamin <=> Triphosphate + Cobamide coenzyme (R01492, EC 2.5.1.17). Catalysed by cob(I)alamin adenosyltransferase: PVK74_15900.
* Deoxycytidine <=> dCMP. dCMP + H2O <=> Deoxycytidine + Orthophosphate (R01664, EC 3.1.3.5). Catalysed by 5'-nucleotidase: PVK74_19805; 5'-nucleotidase: PVK74_11265; 5'/3'-nucleotidase: PVK74_01000.
* Pyridoxal <=> Pyridoxine. Pyridoxine + NADP+ <=> Pyridoxal + NADPH + H+ (R01708, EC 1.1.1.65). Catalysed by pyridoxine 4-dehydrogenase: PVK74_12100, PVK74_13155, PVK74_21700.
* Pyridoxal <=> Pyridoxamine. Pyridoxamine + H2O + Oxygen <=> Pyridoxal + Ammonia + Hydrogen peroxide (R01710, EC 1.4.3.5). Catalysed by pyridoxamine 5'-phosphate oxidase: pdxH.
* Pyridoxal <=> Pyridoxine. Pyridoxine + Oxygen <=> Pyridoxal + Hydrogen peroxide (R01711, EC 1.4.3.5). Catalysed by pyridoxamine 5'-phosphate oxidase: pdxH.
* (R)-S-Lactoylglutathione <=> (R)-Lactate. (R)-S-Lactoylglutathione + H2O <=> Glutathione + (R)-Lactate (R01736, EC 3.1.2.6). Catalysed by hydroxyacylglutathione hydrolase: PVK74_02270, PVK74_04085, PVK74_08510.
* O-Acetyl-L-homoserine <=> L-Homocysteine. O-Acetyl-L-homoserine + Thiosulfate + Thioredoxin + H+ <=> L-Homocysteine + Sulfite + Thioredoxin disulfide + Acetate (R02026). Catalysed by cystathionine gamma-synthase: PVK74_25905.
* Imidazole-4-acetaldehyde <=> Imidazole-4-acetate. Imidazole-4-acetaldehyde + NAD+ + H2O <=> Imidazole-4-acetate + NADH + H+ (R04065, EC 1.2.1.3). Catalysed by aldehyde dehydrogenase (NAD+): PVK74_02185, PVK74_25275.
* N-Methylhistamine <=> Methylimidazole acetaldehyde. N-Methylhistamine + H2O + Oxygen <=> Methylimidazole acetaldehyde + Ammonia + Hydrogen peroxide (R04674, EC 1.4.3.4). Catalysed by monoamine oxidase: PVK74_08105.
* Nicotinamide-beta-riboside <=> Nicotinamide. Nicotinamide-beta-riboside + Orthophosphate <=> Nicotinamide + alpha-D-Ribose 1-phosphate (R02294, EC 2.4.2.1). Catalysed by purine-nucleoside phosphorylase: deoD.
* Nicotinamide-beta-riboside <=> Nicotinamide D-ribonucleotide. Nicotinamide D-ribonucleotide + H2O <=> Nicotinamide-beta-riboside + Orthophosphate (R02323, EC 3.1.3.5). Catalysed by 5'-nucleotidase: PVK74_19805; 5'-nucleotidase: PVK74_11265; 5'/3'-nucleotidase: PVK74_01000.
* Nicotinamide D-ribonucleotide <=> NAD+. NAD+ + H2O <=> AMP + Nicotinamide D-ribonucleotide (R00103, EC 3.6.1.22). Catalysed by NAD+ diphosphatase: nudC, PVK74_25705.
* Nicotinamide D-ribonucleotide <=> NAD+. ATP + Nicotinamide D-ribonucleotide <=> Diphosphate + NAD+ (R00137, EC 2.7.7.18). Catalysed by nicotinate-nucleotide adenylyltransferase: nadD.
* Nicotinamide D-ribonucleotide <=> Nicotinate D-ribonucleotide. Nicotinamide D-ribonucleotide + H2O <=> Nicotinate D-ribonucleotide + Ammonia (R02322, EC 3.5.1.42). Catalysed by nicotinamide-nucleotide amidase: PVK74_28745.
* Deoxycytidine <=> Deoxyuridine. Deoxycytidine + H2O <=> Deoxyuridine + Ammonia (R02485, EC 3.5.4.5). Catalysed by cytidine deaminase: PVK74_01585, PVK74_25145.
* Deoxyuridine <=> dUMP. ATP + Deoxyuridine <=> ADP + dUMP (R02099, EC 2.7.1.21). Catalysed by thymidine kinase: PVK74_06130.
* Deoxyuridine <=> dUMP. dUMP + H2O <=> Deoxyuridine + Orthophosphate (R02102, EC 3.1.3.5). Catalysed by 5'-nucleotidase: PVK74_19805; 5'-nucleotidase: PVK74_11265; 5'/3'-nucleotidase: PVK74_01000.
* Deoxyuridine <=> Uracil. Deoxyuridine + Orthophosphate <=> Uracil + 2-Deoxy-D-ribose 1-phosphate (R02484, EC 2.4.2.4, 2.4.2.1). Catalysed by thymidine phosphorylase: PVK74_25150; purine-nucleoside phosphorylase: deoD.
* beta-D-Fructose 6-phosphate <=> alpha-D-Glucose 6-phosphate. alpha-D-Glucose 6-phosphate <=> beta-D-Fructose 6-phosphate (R02740, EC 5.3.1.9). Catalysed by glucose-6-phosphate isomerase: pgi, PVK74_11720.
* 2-Deoxy-D-ribose 5-phosphate <=> D-Glyceraldehyde 3-phosphate. 2-Deoxy-D-ribose 5-phosphate <=> D-Glyceraldehyde 3-phosphate + Acetaldehyde (R01066, EC 4.1.2.4). Catalysed by deoxyribose-phosphate aldolase: deoC (PVK74_25280).
* 2-Deoxy-D-ribose 5-phosphate <=> Deoxyribose. 2-Deoxy-D-ribose 5-phosphate + ADP <=> Deoxyribose + ATP (R02750, EC 2.7.1.15). Catalysed by ribokinase: PVK74_24340, PVK74_27445.
* 3-Oxoacyl-[acyl-carrier protein] <=> (3R)-3-Hydroxyacyl-[acyl-carrier protein]. (3R)-3-Hydroxyacyl-[acyl-carrier protein] + NADP+ <=> 3-Oxoacyl-[acyl-carrier protein] + NADPH + H+ (R02767, EC 1.1.1.100). Catalysed by 3-oxoacyl-[acyl-carrier protein] reductase: PVK74_00135, PVK74_03865, PVK74_09180, PVK74_11585, PVK74_13905, PVK74_14500, PVK74_15670, fabG, PVK74_22045, PVK74_24620.
* UDP-N-acetylmuramoyl-L-alanyl-gamma-D-glutamyl-L-lysine <=> UDPMurNAc(oyl-L-Ala-D-gamma-Glu-L-Lys-D-Ala-D-Ala). ATP + UDP-N-acetylmuramoyl-L-alanyl-gamma-D-glutamyl-L-lysine + D-Alanyl-D-alanine <=> ADP + Orthophosphate + UDPMurNAc(oyl-L-Ala-D-gamma-Glu-L-Lys-D-Ala-D-Ala) (R04573, EC 6.3.2.10). Catalysed by UDP-N-acetylmuramoyl-tripeptide--D-alanyl-D-alanine ligase: PVK74_12490.
* UDPMurNAc(oyl-L-Ala-D-gamma-Glu-L-Lys-D-Ala-D-Ala) <=> MurAc(oyl-L-Ala-D-gamma-Glu-L-Lys-D-Ala-D-Ala)-diphospho-undecaprenol. UDPMurNAc(oyl-L-Ala-D-gamma-Glu-L-Lys-D-Ala-D-Ala) + di-trans,poly-cis-Undecaprenyl phosphate <=> UMP + MurAc(oyl-L-Ala-D-gamma-Glu-L-Lys-D-Ala-D-Ala)-diphospho-undecaprenol (R05629, EC 2.7.8.13). Catalysed by phospho-N-acetylmuramoyl-pentapeptide-transferase: mraY.
* MurAc(oyl-L-Ala-D-gamma-Glu-L-Lys-D-Ala-D-Ala)-diphospho-undecaprenol <=> Undecaprenyl-diphospho-N-acetylmuramoyl-(N-acetylglucosamine)-L-alanyl-gamma-D-glutamyl-L-lysyl-D-alanyl-D-alanine. MurAc(oyl-L-Ala-D-gamma-Glu-L-Lys-D-Ala-D-Ala)-diphospho-undecaprenol + UDP-N-acetyl-alpha-D-glucosamine <=> Undecaprenyl-diphospho-N-acetylmuramoyl-(N-acetylglucosamine)-L-alanyl-gamma-D-glutamyl-L-lysyl-D-alanyl-D-alanine + UDP (R05662, EC 2.4.1.227). Catalysed by UDP-N-acetylglucosamine--N-acetylmuramyl-(pentapeptide) pyrophosphoryl-undecaprenol N-acetylglucosamine transferase: murG.
* Undecaprenyl-diphospho-N-acetylmuramoyl-(N-acetylglucosamine)-L-alanyl-gamma-D-glutamyl-L-lysyl-D-alanyl-D-alanine <=> Undecaprenyl-diphospho-N-acetylmuramoyl-(N-acetylglucosamine)-L-alanyl-D-isoglutaminyl-L-lysyl-D-alanyl-D-alanine. ATP + Undecaprenyl-diphospho-N-acetylmuramoyl-(N-acetylglucosamine)-L-alanyl-gamma-D-glutamyl-L-lysyl-D-alanyl-D-alanine + Ammonia <=> ADP + Orthophosphate + Undecaprenyl-diphospho-N-acetylmuramoyl-(N-acetylglucosamine)-L-alanyl-D-isoglutaminyl-L-lysyl-D-alanyl-D-alanine (R05030, EC 6.3.5.13). Catalysed by lipid II isoglutaminyl synthase (glutamine-hydrolysing): PVK74_12525; lipid II isoglutaminyl synthase (glutamine-hydrolysing): PVK74_12520.
* XTP <=> Xanthosine 5'-phosphate. XTP + H2O <=> Xanthosine 5'-phosphate + Diphosphate (R02720, EC 3.6.1.66). Catalysed by XTP/dITP diphosphohydrolase: rdgB.
* 5-Hydroxyindoleacetaldehyde <=> Serotonin. Serotonin + H2O + Oxygen <=> 5-Hydroxyindoleacetaldehyde + Ammonia + Hydrogen peroxide (R02908, EC 1.4.3.4). Catalysed by monoamine oxidase: PVK74_08105.
* Pantetheine <=> Pantetheine 4'-phosphate. ATP + Pantetheine <=> ADP + Pantetheine 4'-phosphate (R02971, EC 2.7.1.33). Catalysed by type III pantothenate kinase: PVK74_19405.
* UDP-N-acetylmuramoyl-L-alanine <=> UDP-N-acetylmuramate. ATP + UDP-N-acetylmuramate + L-Alanine <=> ADP + Orthophosphate + UDP-N-acetylmuramoyl-L-alanine (R03193, EC 6.3.2.8). Catalysed by UDP-N-acetylmuramate--alanine ligase: murC (PVK74_12470).
* O-Acetyl-L-homoserine <=> L-Cystathionine. O-Acetyl-L-homoserine + L-Cysteine <=> L-Cystathionine + Acetate (R03217, EC 2.5.1.48). Catalysed by cystathionine gamma-synthase: PVK74_25905.
* 4-Trimethylammoniobutanal <=> 4-Trimethylammoniobutanoate. 4-Trimethylammoniobutanal + NAD+ + H2O <=> 4-Trimethylammoniobutanoate + NADH + H+ (R03283, EC 1.2.1.3). Catalysed by aldehyde dehydrogenase (NAD+): PVK74_02185, PVK74_25275.
* 2',3'-Cyclic AMP <=> 3'-AMP. 2',3'-Cyclic AMP + H2O <=> 3'-AMP (R03537, EC 3.1.4.16). Catalysed by 2',3'-cyclic-nucleotide 2'-phosphodiesterase / 3'-nucleotidase: PVK74_06495.
* 3'-AMP <=> Adenosine. 3'-AMP + H2O <=> Adenosine + Orthophosphate (R01562, EC 3.1.3.6). Catalysed by 2',3'-cyclic-nucleotide 2'-phosphodiesterase / 3'-nucleotidase: PVK74_06495; 5'/3'-nucleotidase: PVK74_01000.
* 2',3'-Cyclic UMP <=> 3'-UMP. 2',3'-Cyclic UMP + H2O <=> 3'-UMP (R03538, EC 3.1.4.16). Catalysed by 2',3'-cyclic-nucleotide 2'-phosphodiesterase / 3'-nucleotidase: PVK74_06495.
* 3'-UMP <=> Uridine. 3'-UMP + H2O <=> Uridine + Orthophosphate (R01877, EC 3.1.3.6). Catalysed by 2',3'-cyclic-nucleotide 2'-phosphodiesterase / 3'-nucleotidase: PVK74_06495; 5'/3'-nucleotidase: PVK74_01000.
* Carbamate <=> Carbamoyl phosphate. ATP + Carbamate <=> ADP + Carbamoyl phosphate (R01395, EC 6.3.5.5). Catalysed by carbamoyl-phosphate synthase large subunit: PVK74_01510, carB; carbamoyl-phosphate synthase small subunit: carA.
* D-Allose 6-phosphate <=> D-Allulose 6-phosphate (R09030, EC 5.3.1.6). Catalysed by ribose 5-phosphate isomerase B: PVK74_14970.
* L-Selenocysteine <=> L-Alanine + Hydrogen selenide. L-Selenocysteine + Reduced acceptor <=> Hydrogen selenide + L-Alanine + Acceptor (R03599, EC 4.4.1.16). Catalysed by cysteine desulfurase / selenocysteine lyase: PVK74_11655.
* Hydrogen selenide <=> Selenophosphoric acid. ATP + Hydrogen selenide + H2O <=> AMP + Selenophosphoric acid + Orthophosphate (R03595, EC 2.7.9.3). Catalysed by selenide, water dikinase: selD (PVK74_28930).
* Selenophosphoric acid <=> L-Selenocysteinyl-tRNA(Sec). L-Seryl-tRNA(Sec) + Selenophosphoric acid <=> L-Selenocysteinyl-tRNA(Sec) + Orthophosphate (R08219, EC 2.9.1.1). Catalysed by L-seryl-tRNA(Ser) seleniumtransferase: selA (PVK74_06450).
* 2-Dehydro-3-deoxy-L-fuconate <=> L-Fuconate. L-Fuconate <=> 2-Dehydro-3-deoxy-L-fuconate + H2O (R03688, EC 4.2.1.68). Catalysed by L-fuconate dehydratase: PVK74_07960.
* Aminoacetone <=> Methylglyoxal. Aminoacetone + H2O + Oxygen <=> Methylglyoxal + Ammonia + Hydrogen peroxide (R02529, EC 1.4.3.4). Catalysed by monoamine oxidase: PVK74_08105.
* Phylloquinone <=> Phylloquinol. Phylloquinone + NADH + H+ <=> Phylloquinol + NAD+ (R03816, EC 1.6.5.2). Catalysed by NAD(P)H dehydrogenase (quinone): PVK74_09590, wrbA.
* Glutaminyl-tRNA <=> L-Glutamyl-tRNA(Gln). Glutaminyl-tRNA + L-Glutamate + Orthophosphate + ADP <=> L-Glutamyl-tRNA(Gln) + L-Glutamine + ATP + H2O (R03905, EC 6.3.5.7). Catalysed by aspartyl-tRNA(Asn)/glutamyl-tRNA(Gln) amidotransferase subunit A: gatA (PVK74_27580); aspartyl-tRNA(Asn)/glutamyl-tRNA(Gln) amidotransferase subunit B: gatB (PVK74_27590); aspartyl-tRNA(Asn)/glutamyl-tRNA(Gln) amidotransferase subunit C: gatC (PVK74_27575).
* 2',3'-Cyclic CMP <=> 3'-CMP. 2',3'-Cyclic CMP + H2O <=> 3'-CMP (R03929, EC 3.1.4.16). Catalysed by 2',3'-cyclic-nucleotide 2'-phosphodiesterase / 3'-nucleotidase: PVK74_06495.
* 3'-CMP <=> Cytidine. 3'-CMP + H2O <=> Cytidine + Orthophosphate (R02370, EC 3.1.3.6). Catalysed by 2',3'-cyclic-nucleotide 2'-phosphodiesterase / 3'-nucleotidase: PVK74_06495; 5'/3'-nucleotidase: PVK74_01000.
* 3-Hydroxyisovaleryl-CoA <=> 3-Methylcrotonyl-CoA. 3-Hydroxyisovaleryl-CoA <=> 3-Methylcrotonyl-CoA + H2O (R04137, EC 4.2.1.17). Catalysed by enoyl-CoA hydratase: PVK74_27470.
* Globoside <=> alpha-D-Galactosyl-(1->4)-beta-D-galactosyl-(1->4)-beta-D-glucosyl-(1<->1)-ceramide. alpha-D-Galactosyl-(1->4)-beta-D-galactosyl-(1->4)-beta-D-glucosyl-(1<->1)-ceramide + N-Acetyl-D-galactosamine <=> Globoside + H2O (R04184, EC 3.2.1.52). Catalysed by hexosaminidase: PVK74_14325.
* alpha-D-Galactosyl-(1->4)-beta-D-galactosyl-(1->4)-beta-D-glucosyl-(1<->1)-ceramide <=> Lactosylceramide. alpha-D-Galactosyl-(1->4)-beta-D-galactosyl-(1->4)-beta-D-glucosyl-(1<->1)-ceramide + H2O <=> D-Galactose + Lactosylceramide (R03618, EC 3.2.1.22). Catalysed by alpha-galactosidase: PVK74_08835, PVK74_29805.
* (2S,3S)-3-Hydroxy-2-methylbutanoyl-CoA <=> 2-Methylbut-2-enoyl-CoA. (2S,3S)-3-Hydroxy-2-methylbutanoyl-CoA <=> 2-Methylbut-2-enoyl-CoA + H2O (R04204, EC 4.2.1.17). Catalysed by enoyl-CoA hydratase: PVK74_27470.
* 2-Methylbut-2-enoyl-CoA <=> (S)-2-Methylbutanoyl-CoA. (S)-2-Methylbutanoyl-CoA + Acceptor <=> 2-Methylbut-2-enoyl-CoA + Reduced acceptor (R03172, EC 1.3.8.5, 1.3.8.7). Catalysed by acyl-CoA dehydrogenase: PVK74_02175, PVK74_03280, PVK74_08620, PVK74_19685, PVK74_29550; short-chain 2-methylacyl-CoA dehydrogenase: PVK74_21400.
* N-Acetyl-D-galactosaminyl-(N-acetylneuraminyl)-D-galactosyl-D-glucosylceramide <=> GM3. N-Acetyl-D-galactosaminyl-(N-acetylneuraminyl)-D-galactosyl-D-glucosylceramide + H2O <=> GM3 + N-Acetyl-D-galactosamine (R04586, EC 3.2.1.52). Catalysed by hexosaminidase: PVK74_14325.
* GM3 <=> Lactosylceramide. Lactosylceramide + N-Acetylneuraminate <=> GM3 + H2O (R03491, EC 3.2.1.18). Catalysed by sialidase-1: PVK74_03595.
* 3-(3-Hydroxyphenyl)propanoic acid <=> 3-(2,3-Dihydroxyphenyl)propanoate. 3-(3-Hydroxyphenyl)propanoic acid + Oxygen + NADH + H+ <=> 3-(2,3-Dihydroxyphenyl)propanoate + H2O + NAD+ (R06786, EC 1.14.13.127). Catalysed by 3-(3-hydroxy-phenyl)propionate hydroxylase: PVK74_09735.
* Phenylpropanoate <=> cis-3-(Carboxy-ethyl)-3,5-cyclo-hexadiene-1,2-diol. Phenylpropanoate + Oxygen + NADH + H+ <=> cis-3-(Carboxy-ethyl)-3,5-cyclo-hexadiene-1,2-diol + NAD+ (R06782, EC 1.14.12.19). Catalysed by 3-phenylpropionate/trans-cinnamate dioxygenase ferredoxin component: PVK74_11665.
* 5-Hydroxyindoleacetaldehyde <=> 5-Hydroxyindoleacetate. 5-Hydroxyindoleacetaldehyde + NAD+ + H2O <=> 5-Hydroxyindoleacetate + H+ + NADH (R04903, EC 1.2.1.3). Catalysed by aldehyde dehydrogenase (NAD+): PVK74_02185, PVK74_25275.
* 5-Hydroxykynurenamine <=> 4,6-Dihydroxyquinoline. 5-Hydroxykynurenamine + H2O + Oxygen <=> 4,6-Dihydroxyquinoline + Ammonia + Hydrogen peroxide + H2O (R04908, EC 1.4.3.4). Catalysed by monoamine oxidase: PVK74_08105.
* Se-Methyl-L-selenocysteine <=> Methaneselenol. Se-Methyl-L-selenocysteine + H2O <=> Pyruvate + Ammonia + Methaneselenol (R09366, EC 4.4.1.1). Catalysed by cystathionine gamma-lyase: PVK74_27895.
* L-Selenocysteine <=> L-Selenocystathionine. O-Phosphorylhomoserine + L-Selenocysteine <=> L-Selenocystathionine + Orthophosphate (R04944, EC 2.5.1.48). Catalysed by cystathionine gamma-synthase: PVK74_25905.
* L-Selenocystathionine <=> Selenohomocysteine. L-Selenocystathionine + H2O <=> Selenohomocysteine + Ammonia + Pyruvate (R04941, EC 4.4.1.13). Catalysed by cysteine-S-conjugate beta-lyase: PVK74_05720.
* Selenohomocysteine <=> L-Selenomethionine. Selenohomocysteine + 5-Methyltetrahydropteroyltri-L-glutamate <=> L-Selenomethionine + Tetrahydropteroyltri-L-glutamate (R09365, EC 2.1.1.13, 2.1.1.14). Catalysed by 5-methyltetrahydrofolate--homocysteine methyltransferase: metH; 5-methyltetrahydropteroyltriglutamate--homocysteine methyltransferase: metE.
* L-Selenomethionine <=> Methaneselenol. L-Selenomethionine + H2O <=> Methaneselenol + Ammonia + 2-Oxobutanoate (R04770, EC 4.4.1.1, 4.4.1.11). Catalysed by cystathionine gamma-lyase: PVK74_27895; methionine-gamma-lyase: PVK74_12050.
* L-Selenomethionine <=> Selenomethionyl-tRNA(Met). ATP + L-Selenomethionine + tRNA(Met) <=> AMP + Diphosphate + Selenomethionyl-tRNA(Met) (R04773, EC 6.1.1.10). Catalysed by methionyl-tRNA synthetase: PVK74_09345, metG (PVK74_24950).
* L-Selenocysteine <=> L-Selenocystathionine. O-Succinyl-L-homoserine + L-Selenocysteine <=> L-Selenocystathionine + Succinate (R04946, EC 2.5.1.48). Catalysed by cystathionine gamma-synthase: PVK74_25905.
* GA2 <=> Lactosylceramide. GA2 + H2O <=> Lactosylceramide + N-Acetyl-D-galactosamine (R03492, EC 3.2.1.52). Catalysed by hexosaminidase: PVK74_14325.
* 2',3'-Cyclic GMP <=> Guanosine 3'-phosphate. 2',3'-Cyclic GMP + H2O <=> Guanosine 3'-phosphate (R05135, EC 3.1.4.16). Catalysed by 2',3'-cyclic-nucleotide 2'-phosphodiesterase / 3'-nucleotidase: PVK74_06495.
* Guanosine 3'-phosphate <=> Guanosine. Guanosine 3'-phosphate + H2O <=> Guanosine + Orthophosphate (R02148, EC 3.1.3.6). Catalysed by 2',3'-cyclic-nucleotide 2'-phosphodiesterase / 3'-nucleotidase: PVK74_06495; 5'/3'-nucleotidase: PVK74_01000.
* trans-3-Chloroacrylic acid <=> trans-3-Chloroallyl aldehyde. trans-3-Chloroallyl aldehyde + H2O <=> trans-3-Chloroacrylic acid + 2 H+ (R05237, EC 1.2.1.3). Catalysed by aldehyde dehydrogenase (NAD+): PVK74_02185, PVK74_25275.
* trans-3-Chloroallyl aldehyde <=> trans-3-Chloro-2-propene-1-ol. trans-3-Chloro-2-propene-1-ol + NAD+ <=> trans-3-Chloroallyl aldehyde + NADH + H+ (R05233, EC 1.1.1.1). Catalysed by S-(hydroxymethyl)glutathione dehydrogenase / alcohol dehydrogenase: PVK74_02190; acetaldehyde dehydrogenase / alcohol dehydrogenase: adhE; alcohol dehydrogenase, propanol-preferring: PVK74_01045, adhP, PVK74_06505.
* cis-3-Chloroacrylic acid <=> cis-3-Chloroallyl aldehyde. cis-3-Chloroallyl aldehyde + H2O <=> cis-3-Chloroacrylic acid + 2 H+ (R05238, EC 1.2.1.3). Catalysed by aldehyde dehydrogenase (NAD+): PVK74_02185, PVK74_25275.
* cis-3-Chloroallyl aldehyde <=> cis-3-Chloro-2-propene-1-ol. cis-3-Chloro-2-propene-1-ol + NAD+ <=> cis-3-Chloroallyl aldehyde + NADH + H+ (R05234, EC 1.1.1.1). Catalysed by S-(hydroxymethyl)glutathione dehydrogenase / alcohol dehydrogenase: PVK74_02190; acetaldehyde dehydrogenase / alcohol dehydrogenase: adhE; alcohol dehydrogenase, propanol-preferring: PVK74_01045, adhP, PVK74_06505.
* Chloroacetic acid <=> Chloroacetaldehyde. Chloroacetaldehyde + NAD+ + H2O <=> Chloroacetic acid + NADH + H+ (R05286, EC 1.2.1.3). Catalysed by aldehyde dehydrogenase (NAD+): PVK74_02185, PVK74_25275.
* Chloroacetic acid <=> Glycolate. Chloroacetic acid + H2O <=> Glycolate + Hydrochloric acid (R05287, EC 3.8.1.3). Catalysed by haloacetate dehalogenase: PVK74_04590, PVK74_05665.
* cis-2-Chloro-4-carboxymethylenebut-2-en-1,4-olide <=> 2-Chloromaleylacetate. cis-2-Chloro-4-carboxymethylenebut-2-en-1,4-olide + H2O <=> 2-Chloromaleylacetate (R05511, EC 3.1.1.45). Catalysed by carboxymethylenebutenolidase: PVK74_25765.
* L-Allothreonine <=> Glycine. L-Allothreonine <=> Glycine + Acetaldehyde (R06171, EC 4.1.2.48). Catalysed by threonine aldolase: PVK74_12665.
* 4-Fluoromuconolactone <=> 2-Maleylacetate. 4-Fluoromuconolactone + H2O <=> 2-Maleylacetate + Hydrofluoric acid (R08121, EC 3.1.1.45). Catalysed by carboxymethylenebutenolidase: PVK74_25765.
* 1D-chiro-Inositol <=> 1-Keto-D-chiro-inositol. 1D-chiro-Inositol + NAD+ <=> 1-Keto-D-chiro-inositol + NADH + H+ (R09951, EC 1.1.1.369). Catalysed by myo-inositol 2-dehydrogenase / D-chiro-inositol 1-dehydrogenase: PVK74_04645, PVK74_08645.
* Linamarin <=> Acetone cyanohydrin. Linamarin + H2O <=> Acetone cyanohydrin + beta-D-Glucose (R10040, EC 3.2.1.21). Catalysed by beta-glucosidase: PVK74_05990; beta-glucosidase: PVK74_05785, PVK74_10495, PVK74_10885, PVK74_13700, PVK74_18585, PVK74_29540.
* (S)-2-Aminobutanoate <=> 2-Oxobutanoate. (S)-2-Aminobutanoate + 2-Oxoglutarate <=> 2-Oxobutanoate + L-Glutamate (R10991, EC 2.6.1.42). Catalysed by branched-chain amino acid aminotransferase: PVK74_27730.
* (S)-2-Aminobutanoate <=> gamma-L-Glutamyl-L-2-aminobutyrate. ATP + L-Glutamate + (S)-2-Aminobutanoate <=> ADP + Orthophosphate + gamma-L-Glutamyl-L-2-aminobutyrate (R10993, EC 6.3.2.2). Catalysed by glutamate---cysteine ligase: egtA.
* Acyl-[acyl-carrier protein] <=> Acyl phosphate. Acyl-[acyl-carrier protein] + Orthophosphate <=> Acyl phosphate + Acyl-carrier protein (R12240, EC 2.3.1.274). Catalysed by phosphate acyltransferase: PVK74_28005.
* UDP-N-acetylmuramoyl-L-alanine <=> UDP-N-acetyl-alpha-D-muramoyl-L-alanyl-L-glutamate. ATP + UDP-N-acetylmuramoyl-L-alanine + L-Glutamate <=> ADP + Orthophosphate + UDP-N-acetyl-alpha-D-muramoyl-L-alanyl-L-glutamate (R12272, EC 6.3.2.53). Catalysed by UDP-N-acetylmuramoyl-L-alanine---L-glutamate ligase: murD (PVK74_11170).
* UDP-N-acetyl-alpha-D-muramoyl-L-alanyl-L-glutamate <=> UDP-N-acetylmuramoyl-L-alanyl-D-glutamate. ATP + UDP-N-acetyl-alpha-D-muramoyl-L-alanyl-L-glutamate + H2O <=> AMP + Diphosphate + UDP-N-acetylmuramoyl-L-alanyl-D-glutamate (R12271, EC 5.1.1.23). Catalysed by UDP-N-acetyl-alpha-D-muramoyl-L-alanyl-L-glutamate epimerase: PVK74_11175.
* Bilirubin <=> Biliverdin. Bilirubin + Oxidised coenzyme F420-(gamma-Glu)n <=> Biliverdin + Reduced coenzyme F420-(gamma-Glu)n (R12481, EC 1.3.98.-). Catalysed by F420H(2)-dependent biliverdin reductase: PVK74_15275, PVK74_23835.
* Daidzin <=> Daidzein. Daidzin + H2O <=> Daidzein + beta-D-Glucose (R13051, EC 3.2.1.21). Catalysed by beta-glucosidase: PVK74_05990; beta-glucosidase: PVK74_05785, PVK74_10495, PVK74_10885, PVK74_13700, PVK74_18585, PVK74_29540.
* D-Cysteate <=> Pyruvate. D-Cysteate + H2O <=> Pyruvate + HSO3- + Ammonia (R13759). Catalysed by L-cysteate sulfo-lyase: PVK74_01500.
* Acyl-[acyl-carrier protein] + Malonyl-[acyl-carrier protein] <=> 3-Oxoacyl-[acyl-carrier protein] + CO2 + Acyl-carrier protein (R02768, EC 2.3.1.179). Catalysed by 3-oxoacyl-[acyl-carrier-protein] synthase II: PVK74_07660, PVK74_07675, PVK74_09045, fabF.

Other genes on the map
* atpB (PVK74_15960): F0F1 ATP synthase subunit A [K02108]
* PVK74_15950: F0F1 ATP synthase subunit B [K02109]
* atpE (PVK74_15955): ATP synthase F0 subunit C [K02110]
* atpA (PVK74_15940): F0F1 ATP synthase subunit alpha [K02111; EC 7.1.2.2, 7.2.2.1]
* atpD (PVK74_15930): F0F1 ATP synthase subunit beta [K02112; EC 7.1.2.2, 7.2.2.1]
* PVK74_15945: F0F1 ATP synthase subunit delta [K02113]
* PVK74_15920: F0F1 ATP synthase subunit epsilon [K02114]
* PVK74_15935: F0F1 ATP synthase subunit gamma [K02115]
* ctaD (PVK74_04620): cytochrome c oxidase subunit I [K02274; EC 7.1.1.9]
* ctaD (PVK74_26995): cytochrome c oxidase subunit I [K02274; EC 7.1.1.9]
* coxB (PVK74_12995): cytochrome c oxidase subunit II [K02275; EC 7.1.1.9]
* PVK74_12965: heme-copper oxidase subunit III [K02276; EC 7.1.1.9]
* PVK74_12500: penicillin-binding protein 2 [K03587; EC 3.4.16.4]
* PVK74_04345: NAD(P)/FAD-dependent oxidoreductase [K03885; EC 1.6.5.9]
* PVK74_25800: NAD(P)/FAD-dependent oxidoreductase [K03885; EC 1.6.5.9]
* PVK74_12960: cytochrome c [K03889; EC 7.1.1.8]
* PVK74_12955: Rieske 2Fe-2S domain-containing protein [K03890; EC 7.1.1.8]
* PVK74_12950: cytochrome b N-terminal domain-containing protein [K03891; EC 7.1.1.8]
* PVK74_21505: penicillin-binding transpeptidase domain-containing protein [K05364]
* PVK74_07215: serine hydrolase [K07258; EC 3.4.16.4]
* PVK74_07230: serine hydrolase [K07258; EC 3.4.16.4]
* dacB (PVK74_19595): D-alanyl-D-alanine carboxypeptidase/D-alanyl-D-alanine-endopeptidase [K07259; EC 3.4.16.4, 3.4.21.-]
* dacB (PVK74_26945): D-alanyl-D-alanine carboxypeptidase/D-alanyl-D-alanine-endopeptidase [K07259; EC 3.4.16.4, 3.4.21.-]
* PVK74_08385: glycosyltransferase family 39 protein [K14340; EC 2.4.1.-]
* PVK74_16455: glycosyltransferase family 39 protein [K14340; EC 2.4.1.-]
* PVK74_00355: DUF1702 family protein [K21161]
* PVK74_00350: CRTAC1 family protein [K21162]
* PVK74_00345: enediyne biosynthesis protein [K21163]
* PVK74_00415: homocysteine S-methyltransferase family protein [K21169]
* PVK74_00385: 50S ribosomal protein L11 methyltransferase [K21170]
* PVK74_00405: cysteine desulfurase [K21171]
* PVK74_00315: class I SAM-dependent methyltransferase [K21172]
* PVK74_00410: PLP-dependent aspartate aminotransferase family protein [K21173]
* PVK74_00425: aminotransferase class V-fold PLP-dependent enzyme [K21174]
* PVK74_03745: acyl-CoA desaturase [K22769; EC 1.14.19.-]
* PVK74_03740: ferredoxin reductase [K22770]
* PVK74_18015: glucose 1-dehydrogenase [K22969; EC 1.1.1.47]
* PVK74_12990: cytochrome c oxidase subunit 4 [K27109; EC 7.1.1.9]

Modules complete in this genome
* Valine/isoleucine biosynthesis, pyruvate => valine / 2-oxobutanoate => isoleucine (M00019)
* Riboflavin biosynthesis, plants and bacteria, GTP => riboflavin/FMN/FAD (M00125)
* C10-C20 isoprenoid biosynthesis, bacteria (M00364)
* C10-C20 isoprenoid biosynthesis, archaea (M00365)
* Histidine biosynthesis, PRPP => histidine (M00026)
* Ornithine biosynthesis, glutamate => ornithine (M00028)
* Methionine degradation (M00035)
* De novo purine biosynthesis, PRPP + glutamine => IMP (M00048)
* Adenine ribonucleotide biosynthesis, IMP => ADP,ATP (M00049)
* Guanine ribonucleotide biosynthesis, IMP => GDP,GTP (M00050)
* Pyrimidine ribonucleotide biosynthesis, UMP => UDP/UTP,CDP/CTP (M00052)
* Deoxyribonucleotide biosynthesis, ADP/GDP/CDP/UDP => dATP/dGTP/dCTP/dUTP (M00053)
* beta-Oxidation, acyl-CoA synthesis (M00086)
* GABA biosynthesis, eukaryotes, putrescine => GABA (M00135)
* Glucuronate degradation, glucuronate => pyruvate + glyceraldehyde-3P (M00061)
* Cysteine biosynthesis, homocysteine + serine => cysteine (M00338)
* NADH:quinone oxidoreductase, prokaryotes (M00144)
* Citrate cycle, first carbon oxidation, oxaloacetate => 2-oxoglutarate (M00010)
* Citrate cycle, second carbon oxidation, 2-oxoglutarate => oxaloacetate (M00011)
* Glycolysis, core module involving three-carbon compounds (M00002)
* Gluconeogenesis, oxaloacetate => fructose-6P (M00003)
* Pentose phosphate pathway (Pentose phosphate cycle) (M00004)
* PRPP biosynthesis, ribose-5P => PRPP (M00005)
* Pentose phosphate pathway, oxidative phase, glucose-6P => ribulose-5P (M00006)
* Glycolysis (Embden-Meyerhof pathway), glucose => pyruvate (M00001)
* NAD biosynthesis, aspartate => quinolinate => NAD (M00115)
* Pantothenate biosynthesis, valine/L-aspartate => pantothenate (M00119)
* Pentose phosphate pathway, non-oxidative phase, fructose-6P => ribose-5P (M00007)
* Citrate cycle (TCA cycle, Krebs cycle) (M00009)
* Proline biosynthesis, glutamate => proline (M00015)
* Lysine biosynthesis, succinyl-DAP pathway, aspartate => lysine (M00016)
* Threonine biosynthesis, aspartate => homoserine => threonine (M00018)
* Coenzyme A biosynthesis, pantothenate => CoA (M00120)
* Biotin biosynthesis, pimeloyl-ACP/CoA => biotin (M00123)
* C5 isoprenoid biosynthesis, mevalonate pathway (M00095)
* C5 isoprenoid biosynthesis, non-mevalonate pathway (M00096)
* Lycopene biosynthesis, geranylgeranyl-PP => lycopene (M00097)
* Cytochrome bc1 complex respiratory unit (M00151)
* Cytochrome c oxidase, prokaryotes (M00155)
* UDP-Glc biosynthesis, Glc => UDP-Glc (M00549)
* Glycine cleavage system (M00621)
* Galactose degradation, Leloir pathway, galactose => alpha-D-glucose-1P (M00632)
* UDP-Gal biosynthesis, Gal => UDP-Gal (M00554)
* Dissimilatory nitrate reduction, nitrate => ammonia (M00530)
* Isoleucine biosynthesis, threonine => 2-oxobutanoate => isoleucine (M00570)
* F-type ATPase, prokaryotes and chloroplasts (M00157)
* Phosphate acetyltransferase-acetate kinase pathway, acetyl-CoA => acetate (M00579)
* Leucine biosynthesis, 2-oxoisovalerate => 2-oxoisocaproate (M00432)
* CAM (Crassulacean acid metabolism), dark (M00168)
* Pyruvate oxidation, pyruvate => acetyl-CoA (M00307)
* Phosphatidylethanolamine (PE) biosynthesis, PA => PS => PE (M00093)
* Arginine biosynthesis, ornithine => arginine (M00844)
* Siroheme biosynthesis, glutamyl-tRNA => siroheme (M00846)
* dTDP-L-Rha biosynthesis, Glc-1P => dTDP-L-Rha (M00793)
* Glycogen biosynthesis, glucose-1P => glycogen/starch (M00854)
* Lipoic acid biosynthesis, plants and bacteria, octanoyl-ACP => dihydrolipoyl-E2/H (M00881)
* Pyrimidine deoxyribonucleotide biosynthesis, UDP => dTTP (M00938)
* UDP-L-FucNAc biosynthesis, UDP-GlcNAc => UDP-L-FucNAc (M00923)
* Proline degradation, proline => glutamate (M00970)
* Proline metabolism (M00972)
* Heme biosynthesis, bacteria, glutamyl-tRNA => coproporphyrin III => heme (M00926)
* UDP-GlcNAc biosynthesis, prokaryotes, Fru-6P => UDP-GlcNAc (M00909)
* Pyridoxal phosphate biosynthesis, R5P + glyceraldehyde-3P + glutamine => pyridoxal-P (M00916)
* Menaquinone biosynthesis, futalosine pathway (M00930)
* UDP-MurNAc biosynthesis, Fru-6P => UDP-MurNAc (M00995)
* Deferoxamine biosynthesis, lysine => deferoxamine E/B (M01053)
* Ornithine-ammonia cycle (M00978)
* GDP-Man biosynthesis, Fru-6P => GDP-Man (M01000)
